A KEGG organism pathway
Organism: Mycobacterium tuberculosis 7199-99 (Prokaryotes > Bacteria > Actinomycetota > Mycobacterium)
Projected from a reference pathway through KEGG orthologs, so not all of it need apply to this organism.
Only part of this genome's gene assignments is listed here.

Reaction sequence 1
(1) Acetyl-CoA + Oxaloacetate <=> Citrate. Citrate + CoA <=> Acetyl-CoA + H2O + Oxaloacetate (R00351, EC 2.3.3.1, 2.3.3.5). Catalysed by citrate synthase: MT7199_0908, MT7199_0915, prpC (MT7199_1159).
(2) Citrate <=> Isocitrate. Citrate <=> cis-Aconitate + H2O (R01325, EC 4.2.1.3). Catalysed by aconitate hydratase: MT7199_1507. Then: Isocitrate <=> cis-Aconitate + H2O (R01900, EC 4.2.1.3). Catalysed by aconitate hydratase: MT7199_1507. Alternatively: Citrate <=> Isocitrate (R01324, EC 4.2.1.3). Catalysed by aconitate hydratase: MT7199_1507.
(3) Isocitrate => 2-Oxoglutarate. Isocitrate + NADP+ <=> Oxalosuccinate + NADPH + H+ (R01899, EC 1.1.1.42). Catalysed by isocitrate dehydrogenase: MT7199_0067, MT7199_3386. Then: Oxalosuccinate <=> 2-Oxoglutarate + CO2 (R00268, EC 1.1.1.42). Catalysed by isocitrate dehydrogenase: MT7199_0067, MT7199_3386. Alternatively: Isocitrate + NADP+ <=> 2-Oxoglutarate + CO2 + NADPH + H+ (R00267, EC 1.1.1.42). Catalysed by isocitrate dehydrogenase: MT7199_0067, MT7199_3386.
(4) 2-Oxoglutarate + Enzyme N6-(lipoyl)lysine => [Dihydrolipoyllysine-residue succinyltransferase] S-succinyldihydrolipoyllysine. 2-Oxoglutarate + Thiamin diphosphate <=> 3-Carboxy-1-hydroxypropyl-ThPP + CO2 (R00621, EC 1.2.4.2). Catalysed by multifunctional 2-oxoglutarate metabolism enzyme: MT7199_1277. Then: 3-Carboxy-1-hydroxypropyl-ThPP + Enzyme N6-(lipoyl)lysine <=> [Dihydrolipoyllysine-residue succinyltransferase] S-succinyldihydrolipoyllysine + Thiamin diphosphate (R03316, EC 1.2.4.2). Catalysed by multifunctional 2-oxoglutarate metabolism enzyme: MT7199_1277. Alternatively: 2-Oxoglutarate + Enzyme N6-(lipoyl)lysine <=> [Dihydrolipoyllysine-residue succinyltransferase] S-succinyldihydrolipoyllysine + CO2 (R01700, EC 1.2.4.2). Catalysed by multifunctional 2-oxoglutarate metabolism enzyme: MT7199_1277.
(5) [Dihydrolipoyllysine-residue succinyltransferase] S-succinyldihydrolipoyllysine <=> Succinyl-CoA + Enzyme N6-(dihydrolipoyl)lysine. Succinyl-CoA + Enzyme N6-(dihydrolipoyl)lysine <=> CoA + [Dihydrolipoyllysine-residue succinyltransferase] S-succinyldihydrolipoyllysine (R02570, EC 2.3.1.61). Catalysed by multifunctional 2-oxoglutarate metabolism enzyme: MT7199_1277.
(6) Enzyme N6-(dihydrolipoyl)lysine <=> Enzyme N6-(lipoyl)lysine. Enzyme N6-(dihydrolipoyl)lysine + NAD+ <=> Enzyme N6-(lipoyl)lysine + NADH + H+ (R07618, EC 1.8.1.4). Catalysed by dihydrolipoyl dehydrogenase: lpdC (MT7199_0471).
- Alternative to steps 4-5: 2-Oxoglutarate <=> Succinyl-CoA. 2 Reduced ferredoxin + Succinyl-CoA + CO2 + 2 H+ <=> 2 Oxidized ferredoxin + 2-Oxoglutarate + CoA (R01197, EC 1.2.7.11, 1.2.7.3). Catalysed by 2-oxoglutarate/2-oxoacid ferredoxin oxidoreductase subunit alpha: MT7199_2488; 2-oxoglutarate/2-oxoacid ferredoxin oxidoreductase subunit beta: MT7199_2487.
(7) Succinyl-CoA <=> Succinate. ATP + Succinate + CoA <=> ADP + Orthophosphate + Succinyl-CoA (R00405, EC 6.2.1.5). Catalysed by succinyl-CoA synthetase alpha subunit: sucD (MT7199_0971); succinyl-CoA synthetase beta subunit: MT7199_0970.
(8) Succinate <=> Fumarate. Quinone + Succinate <=> Hydroquinone + Fumarate (R02164, EC 1.3.5.1). Catalysed by succinate dehydrogenase flavoprotein subunit: MT7199_0253, MT7199_3361; succinate dehydrogenase iron-sulfur subunit: MT7199_0252, MT7199_3362; succinate dehydrogenase cytochrome b subunit: sdhC (MT7199_3359); succinate dehydrogenase membrane anchor subunit: MT7199_3360; succinate dehydrogenase flavoprotein subunit: MT7199_1588; succinate dehydrogenase iron-sulfur subunit: MT7199_1589; succinate dehydrogenase subunit C: MT7199_1590; succinate dehydrogenase subunit D: MT7199_1591.
(9) Fumarate <=> (S)-Malate. (S)-Malate <=> Fumarate + H2O (R01082, EC 4.2.1.2). Catalysed by fumarate hydratase, class II: MT7199_1125.
(10) (S)-Malate => Oxaloacetate. (S)-Malate + NAD+ <=> Oxaloacetate + NADH + H+ (R00342, EC 1.1.1.37). Catalysed by malate dehydrogenase: MT7199_1269. Alternatively: (S)-Malate + Quinone <=> Oxaloacetate + Hydroquinone (R00361, EC 1.1.5.4). Catalysed by malate dehydrogenase (quinone): mqo (MT7199_2884).

Reaction sequence 2
(1) Pyruvate + Thiamin diphosphate => 2-(alpha-Hydroxyethyl)thiamine diphosphate. Pyruvate + Thiamin diphosphate <=> 2-(alpha-Hydroxyethyl)thiamine diphosphate + CO2 (R00014, EC 1.2.4.1). Catalysed by pyruvate dehydrogenase E1 component: MT7199_2273.
(2) 2-(alpha-Hydroxyethyl)thiamine diphosphate + Enzyme N6-(lipoyl)lysine <=> [Dihydrolipoyllysine-residue acetyltransferase] S-acetyldihydrolipoyllysine + Thiamin diphosphate (R03270, EC 1.2.4.1). Catalysed by pyruvate dehydrogenase E1 component: MT7199_2273.
(3) [Dihydrolipoyllysine-residue acetyltransferase] S-acetyldihydrolipoyllysine <=> Acetyl-CoA + Enzyme N6-(dihydrolipoyl)lysine. Acetyl-CoA + Enzyme N6-(dihydrolipoyl)lysine <=> CoA + [Dihydrolipoyllysine-residue acetyltransferase] S-acetyldihydrolipoyllysine (R02569, EC 2.3.1.12). Catalysed by pyruvate dehydrogenase E2 component (dihydrolipoyllysine-residue acetyltransferase): MT7199_2245.
- Alternative to steps 1-3: Pyruvate => Acetyl-CoA. Pyruvate + CoA + NAD+ <=> Acetyl-CoA + CO2 + NADH + H+ (R00209, EC 1.2.1.104). Catalysed by pyruvate dehydrogenase E1 component: MT7199_2273; dihydrolipoyl dehydrogenase: lpdC; pyruvate dehydrogenase E2 component (dihydrolipoyllysine-residue acetyltransferase): MT7199_2245. Alternatively: 2 Reduced ferredoxin + Acetyl-CoA + CO2 + 2 H+ <=> 2 Oxidized ferredoxin + Pyruvate + CoA (R01196, EC 1.2.7.11). Catalysed by 2-oxoglutarate/2-oxoacid ferredoxin oxidoreductase subunit alpha: MT7199_2488; 2-oxoglutarate/2-oxoacid ferredoxin oxidoreductase subunit beta: MT7199_2487.
(4) Enzyme N6-(dihydrolipoyl)lysine <=> Enzyme N6-(lipoyl)lysine. Reaction R07618 (lpdC), as in step 6 of reaction sequence 1.

Further reactions
- Oxaloacetate => Phosphoenolpyruvate. GTP + Oxaloacetate <=> GDP + Phosphoenolpyruvate + CO2 (R00431, EC 4.1.1.32). Catalysed by phosphoenolpyruvate carboxykinase (GTP): MT7199_0215.
- Oxaloacetate => Phosphoenolpyruvate. ITP + Oxaloacetate <=> IDP + Phosphoenolpyruvate + CO2 (R00726, EC 4.1.1.32). Catalysed by phosphoenolpyruvate carboxykinase (GTP): MT7199_0215.
- Pyruvate => Oxaloacetate. ATP + Pyruvate + HCO3- <=> ADP + Orthophosphate + Oxaloacetate (R00344, EC 6.4.1.1). Catalysed by pyruvate carboxylase: MT7199_3002.

Name of this pathway: Citrate cycle (TCA cycle) - Mycobacterium tuberculosis 7199-99
KEGG pathway mtub00020
Class: Metabolism > Carbohydrate metabolism

Modules complete in this genome
- Citrate cycle, first carbon oxidation, oxaloacetate => 2-oxoglutarate (M00010)
- Citrate cycle, second carbon oxidation, 2-oxoglutarate => oxaloacetate (M00011)
- Gluconeogenesis, oxaloacetate => fructose-6P (M00003)
- Citrate cycle (TCA cycle, Krebs cycle) (M00009)
- Pyruvate oxidation, pyruvate => acetyl-CoA (M00307)
- Methylcitrate cycle (M00982)
